One subsystem of SRR9274695.asm1 (Gibbons-Lab/2021_microbiome_course_data), a genome-scale metabolic model of an organism or community that the file does not name: 21 reactions and 28 genes.
The model file names no subsystems; reactions are grouped by the subsystem or pathway that their identifiers have in BiGG, VMH, KEGG or MetaCyc, so a group may be only a fragment of its pathway.

- D-Erythrose 4-phosphate + H2O + Phosphoenolpyruvate => 2-Dehydro-3-deoxy-D-arabino-heptonate 7-phosphate + Phosphate in the cytosol. 3-deoxy-D-arabino-heptulosonate 7-phosphate synthetase (EC 2.5.1.54), encoded by k141_264_51. Rhea 14717, 14718; KEGG R01826; MetaNetX MNXR97218.
- 2-Dehydro-3-deoxy-D-arabino-heptonate 7-phosphate => 3-Dehydroquinate + Phosphate in the cytosol. 3-dehydroquinate synthase (EC 4.2.3.4), encoded by k141_264_124 or k141_349_99. Rhea 21968, 21969; KEGG R03083; MetaNetX MNXR97447.
- 3-Dehydroquinate => 3-Dehydroshikimate + H2O in the cytosol. 3-dehydroquinate dehydratase, irreversible (EC 4.2.1.10), encoded by k141_270_12 or k141_298_98 or k141_349_99. Rhea 21096, 21097; KEGG R03084; MetaNetX MNXR97449.
- 3-Dehydroshikimate + H+ + NADPH <=> NADP+ + Shikimate in the cytosol. Shikimate dehydrogenase (EC 1.1.1.25, 1.1.1.282), encoded by k141_167_7 or k141_349_99. Rhea 17737, 17738; KEGG R02413; MetaNetX MNXR104378.
- ATP + Shikimate => ADP + H+ + Shikimate 5-phosphate in the cytosol. Shikimate kinase (EC 2.7.1.71), encoded by k141_176_11 or k141_264_124 or k141_349_99. Rhea 13121, 13122; KEGG R02412; MetaNetX MNXR104379.
- Phosphoenolpyruvate + Shikimate 5-phosphate <=> 5-O-(1-Carboxyvinyl)-3-phosphoshikimate + Phosphate in the cytosol. 3-phosphoshikimate 1-carboxyvinyltransferase (EC 2.5.1.19), encoded by k141_349_99. Rhea 21256, 21257; KEGG R03460; MetaNetX MNXR103226.
- 5-O-(1-Carboxyvinyl)-3-phosphoshikimate => Chorismate + Phosphate in the cytosol. Chorismate synthase (EC 4.2.3.5), encoded by k141_171_65. Rhea 21020, 21021; KEGG R01714; MetaNetX MNXR96709.
- Chorismate + L-Glutamine => Anthranilate + L-Glutamate + H+ + Pyruvate in the cytosol. Anthranilate synthase (EC 4.1.3.27), encoded by k141_111_37 or k141_111_38 or (k141_111_37 and k141_111_38) or (k141_111_37 and k141_111_39). Rhea 21732, 21733; KEGG R00986; MetaNetX MNXR95843.
- Anthranilate + 5-Phospho-alpha-D-ribose 1-diphosphate => Diphosphate + N-(5-Phospho-D-ribosyl)anthranilate in the cytosol. Anthranilate phosphoribosyltransferase (EC 2.4.2.18), encoded by k141_111_37 or k141_111_38 or k141_111_39. Rhea 11768, 11769; KEGG R01073; MetaNetX MNXR95842.
- N-(5-Phospho-D-ribosyl)anthranilate => 1-(2-Carboxyphenylamino)-1-deoxy-D-ribulose 5-phosphate in the cytosol. Phosphoribosylanthranilate isomerase (irreversible) (EC 5.3.1.24), encoded by k141_111_40 or k141_111_41 or k141_277_18. Rhea 21540, 21541; KEGG R03509; MetaNetX MNXR103156.
- 1-(2-Carboxyphenylamino)-1-deoxy-D-ribulose 5-phosphate + H+ => C'-(3-Indolyl)-glycerol 3-phosphate + CO2 + H2O in the cytosol. Indole-3-glycerol-phosphate synthase (EC 4.1.1.48), encoded by k141_111_38 or k141_111_40. Rhea 23476, 23477; KEGG R03508; MetaNetX MNXR100814.
- C'-(3-Indolyl)-glycerol 3-phosphate + L-Serine => Glyceraldehyde 3-phosphate + H2O + L-Tryptophan in the cytosol. Tryptophan synthase (indoleglycerol phosphate) (EC 4.2.1.20), encoded by k141_111_36 or k141_111_42 or (k141_111_36 and k141_111_42) or (k141_111_42 and k141_193_8) or (k141_111_36 and k141_111_42 and k141_193_8). Rhea 10532, 10533; KEGG R02722; MetaNetX MNXR104343.
- H2O + L-Tryptophan <=> Indole + Ammonium + Pyruvate in the cytosol. Tryptophanase (L-tryptophan) (EC 4.1.99.1), encoded by k141_337_62. Rhea 19553, 19554; KEGG R00673; MetaNetX MNXR104941.
- Indole + L-Serine => H2O + L-Tryptophan in the cytosol. Tryptophan synthase (indole) (EC 4.2.1.122, 4.2.1.20), encoded by k141_111_36 or k141_193_8 or (k141_111_36 and k141_111_42). Rhea 26434, 26435; KEGG R00674; MetaNetX MNXR104946.
- C'-(3-Indolyl)-glycerol 3-phosphate => Glyceraldehyde 3-phosphate + Indole in the cytosol. Tryptophan synthase (indoleglycerol phosphate) (EC 4.1.2.8, 4.2.1.20), encoded by k141_111_36 or k141_111_42 or (k141_111_36 and k141_111_42). Rhea 14081, 14082; KEGG R02340; MetaNetX MNXR99889.
- 2-Oxoglutarate + L-Phenylalanine <=> L-Glutamate + Phenylpyruvate in the cytosol. Phenylalanine transaminase (EC 2.6.1.1, 2.6.1.5, 2.6.1.57, 2.6.1.9), encoded by k141_101_17 or k141_102_43 or k141_175_15 or k141_22_40 or k141_264_52 or k141_337_82 or k141_76_4 or (k141_101_17 and k141_111_23). Rhea 25152, 25153; KEGG R00694; MetaNetX MNXR126234.
- 2-Oxoglutarate + L-Tyrosine <=> 3-(4-Hydroxyphenyl)pyruvate + L-Glutamate in the cytosol. Tyrosine transaminase (EC 2.6.1.1, 2.6.1.5, 2.6.1.57, 2.6.1.9), encoded by k141_101_17 or k141_175_15 or k141_22_40 or k141_264_52 or k141_337_82 or k141_76_4 or (k141_101_17 and k141_111_23). Rhea 15093, 15094; KEGG R00734; MetaNetX MNXR105000.
- 3-(4-Hydroxyphenyl)pyruvate + L-Glutamate => 2-Oxoglutarate + L-Tyrosine in the cytosol. Tyrosine transaminase  irreversible (EC 2.6.1.1, 2.6.1.5, 2.6.1.57, 2.6.1.9), encoded by k141_102_43 or k141_175_15 or k141_76_4. Rhea 15093, 15094; KEGG R00734; MetaNetX MNXR105000.
- Chorismate => Prephenate in the cytosol. Chorismate mutase (EC 5.4.99.5), encoded by k141_264_50 or k141_264_51 or k141_264_53. Rhea 13897, 13898; KEGG R01715; MetaNetX MNXR96708.
- NAD+ + Prephenate => 3-(4-Hydroxyphenyl)pyruvate + CO2 + NADH in the cytosol. Prephenate dehydrogenase (EC 1.3.1.12), encoded by k141_264_50. Rhea 13869, 13870; KEGG R01728; MetaNetX MNXR103121.
- H+ + Prephenate => CO2 + H2O + Phenylpyruvate in the cytosol. Prephenate dehydratase (EC 4.2.1.51, 4.2.1.91), encoded by k141_264_53. Rhea 21648, 21649; KEGG R01373; MetaNetX MNXR126086.

Genes: k141_111_37, k141_111_38, k141_111_39, k141_264_50, k141_264_51, k141_264_53, k141_171_65, k141_264_124, k141_349_99, k141_270_12, k141_298_98, k141_111_40, k141_101_17, k141_102_43, k141_175_15, k141_22_40, k141_264_52, k141_337_82, k141_76_4, k141_111_23, k141_111_41, k141_277_18, k141_167_7, k141_176_11, k141_337_62, k141_111_36, k141_111_42, k141_193_8

Subsystem: Tyrosine, Tryptophan, and Phenylalanine Metabolism